A KEGG organism pathway
Organism: Clostridium botulinum A2 (Prokaryotes > Bacteria > Clostridia > Clostridium)
Genes are placed on KEGG's reference pathway by orthology. The organism may not use every step.

Reactions
- L-Tyrosine <=> 3-(4-Hydroxyphenyl)pyruvate. L-Tyrosine + 2-Oxoglutarate <=> 3-(4-Hydroxyphenyl)pyruvate + L-Glutamate (R00734, EC 2.6.1.1, 2.6.1.9). Catalysed by aspartate aminotransferase: aspB (CLM_2691), aspB (CLM_1961); histidinol-phosphate aminotransferase: hisC (CLM_1812); aspartate aminotransferase: CLM_1169.

This pathway is Novobiocin biosynthesis - Clostridium botulinum A2.
KEGG pathway cby00401
Class: Metabolism > Biosynthesis of other secondary metabolites
